One subsystem of SRR9274739.asm1 (Gibbons-Lab/2021_microbiome_course_data), a genome-scale metabolic model of an organism or community that the file does not name: 4 reactions and 3 genes.
The model file names no subsystems; reactions are grouped by the subsystem or pathway that their identifiers have in BiGG, VMH, KEGG or MetaCyc, so a group may be only a fragment of its pathway.

1. Transport by Glut-5 Transporter into Extracellular Space
   D-Glucarate [extracellular space] <-> D-Glucarate [cytosol]

2. Glycerate kinase
   ATP + (R)-Glycerate -> 3-Phospho-D-glycerate + ADP + H+  (cytosol)
   Genes: k141_35_64

3. Glycerol kinase (reversible)
   ATP + Glycerol -> ADP + Glycerol 3-phosphate + H+  (cytosol)
   Genes: k141_64_15

4. NAD diphosphatase, peroxisomal
   H2O + Nicotinamide adenine dinucleotide <-> AMP + NMN + 2 H+  (cytosol)
   Genes: k141_154_113

Genes: k141_35_64, k141_64_15, k141_154_113

Subsystem: Lipid Metabolism